blankName (saracardoso/Metabolic_Models): Omega-3 fatty acid metabolism
Organism: Homo sapiens
75 reactions and 53 genes.

- H+ + linolenoyl-CoA + NADPH + O2 -> (6Z,9Z,12Z,15Z)-octadecatetraenoyl-CoA + 2 H2O + NADP+ in the cytosol. MAR02472 (EC 1.14.19.-), encoded by FADS2 or FADS1 or FADS3. Closed in the default model.
- (6Z,9Z,12Z,15Z)-octadecatetraenoyl-CoA + H+ + malonyl-CoA -> 3-keto-eicosa-8,11,14,17-all-cis-tetraenoyl-CoA + CO2 + CoA in the cytosol. MAR02475 (EC 2.3.1.199), encoded by ELOVL5 or ELOVL1 or ELOVL4 or ELOVL3 or ELOVL7 or ELOVL6 or ELOVL2. PMID 10970790, 10970790.
- 3-keto-eicosa-8,11,14,17-all-cis-tetraenoyl-CoA + H+ + NADPH -> 3(S)-hydroxy-all-cis-8,11,14,17-eicosatetraenoyl-CoA + NADP+ in the cytosol. MAR02478 (EC 1.1.1.330), encoded by HSD17B12. PMID 10970790, 10970790.
- 3(S)-hydroxy-all-cis-8,11,14,17-eicosatetraenoyl-CoA -> eicosa-(2E,8Z,11Z,14Z,17Z)-pentaenoyl-CoA + H2O in the cytosol. MAR02480 (EC 4.2.1.134), encoded by HACD3 or HIGD2A or HACD1 or HACD4 or HACD2. PMID 10970790, 10970790.
- eicosa-(2E,8Z,11Z,14Z,17Z)-pentaenoyl-CoA + H+ + NADPH -> (8Z,11Z,14Z,17Z)-eicosatetraenoyl-CoA + NADP+ in the cytosol. MAR02482 (EC 1.3.1.93), encoded by TECR or TECRL. PMID 10970790, 10970790.
- (8Z,11Z,14Z,17Z)-eicosatetraenoyl-CoA + H+ + NADPH + O2 -> (5Z,8Z,11Z,14Z,17Z)-eicosapentaenoyl-CoA + 2 H2O + NADP+ in the cytosol. MAR02484 (EC 1.14.19.-), encoded by FADS2 or FADS1 or FADS3. Closed in the default model.
- (5Z,8Z,11Z,14Z,17Z)-eicosapentaenoyl-CoA + H+ + malonyl-CoA -> 3-oxo-docosa-7,10,13,16,19-all-cis-pentaenoyl-CoA + CO2 + CoA in the cytosol. MAR02486 (EC 2.3.1.199), encoded by ELOVL5 or ELOVL1 or ELOVL4 or ELOVL3 or ELOVL7 or ELOVL6 or ELOVL2. PMID 10970790, 10970790.
- 3-oxo-docosa-7,10,13,16,19-all-cis-pentaenoyl-CoA + H+ + NADPH -> 3(S)-hydroxy-docosa-7,10,13,16,19-all-cis-pentaenoyl-CoA + NADP+ in the cytosol. MAR02489 (EC 1.1.1.330), encoded by HSD17B12. PMID 10970790, 10970790.
- 3(S)-hydroxy-docosa-7,10,13,16,19-all-cis-pentaenoyl-CoA -> 2-trans-7,10,13,16,19-all-cis-docosahexaenoyl-CoA + H2O in the cytosol. MAR02491 (EC 4.2.1.134), encoded by HACD3 or HIGD2A or HACD1 or HACD4 or HACD2. PMID 10970790, 10970790.
- 2-trans-7,10,13,16,19-all-cis-docosahexaenoyl-CoA + H+ + NADPH -> (7Z,10Z,13Z,16Z,19Z)-docosapentaenoyl-CoA + NADP+ in the cytosol. MAR02493 (EC 1.3.1.93), encoded by TECR or TECRL. PMID 10970790, 10970790.
- (7Z,10Z,13Z,16Z,19Z)-docosapentaenoyl-CoA + H+ + NADPH + O2 -> (4Z,7Z,10Z,13Z,16Z,19Z)-docosahexaenoyl-CoA + 2 H2O + NADP+ in the cytosol. MAR02495, no gene assigned. Closed in the default model.
- (7Z,10Z,13Z,16Z,19Z)-docosapentaenoyl-CoA + H+ + malonyl-CoA -> 3-oxo-tetracosa-9,12,15,18,21-all-cis-pentaenoyl-CoA + CO2 + CoA in the cytosol. MAR02497 (EC 2.3.1.199), encoded by ELOVL5 or ELOVL1 or ELOVL4 or ELOVL3 or ELOVL7 or ELOVL6 or ELOVL2. PMID 10970790, 10970790.
- 3-oxo-tetracosa-9,12,15,18,21-all-cis-pentaenoyl-CoA + H+ + NADPH -> 3(S)-hydroxy-tetracosa-9,12,15,18,21-all-cis-pentaenoyl-CoA + NADP+ in the cytosol. MAR02499 (EC 1.1.1.330), encoded by HSD17B12. PMID 10970790, 10970790.
- 3(S)-hydroxy-tetracosa-9,12,15,18,21-all-cis-pentaenoyl-CoA -> 2-trans-9,12,15,18,21-all-cis-tetracosahexaenoyl-CoA + H2O in the cytosol. MAR02501 (EC 4.2.1.134), encoded by HACD3 or HIGD2A or HACD1 or HACD4 or HACD2. PMID 10970790, 10970790.
- 2-trans-9,12,15,18,21-all-cis-tetracosahexaenoyl-CoA + H+ + NADPH -> (9Z,12Z,15Z,18Z,21Z)-tetracosapentaenoyl-CoA + NADP+ in the cytosol. MAR02503 (EC 1.3.1.93), encoded by TECR or TECRL. PMID 10970790, 10970790.
- (9Z,12Z,15Z,18Z,21Z)-tetracosapentaenoyl-CoA + H+ + NADH + O2 -> (6Z,9Z,12Z,15Z,18Z,21Z)-tetracosahexaenoyl-CoA + 2 H2O + NAD+ in the cytosol. MAR02505 (EC 1.14.19.3), encoded by FADS2 or FADS1 or FADS3.
- (8Z,11Z,14Z,17Z)-eicosatetraenoyl-CoA + H+ + malonyl-CoA -> 3-oxo-docosa-10,13,16,19-all-cis-tetraenoyl-CoA + CO2 + CoA in the cytosol. MAR02515 (EC 2.3.1.199), encoded by ELOVL5 or ELOVL1 or ELOVL4 or ELOVL3 or ELOVL7 or ELOVL6 or ELOVL2. PMID 10970790, 10970790.
- 3-oxo-docosa-10,13,16,19-all-cis-tetraenoyl-CoA + H+ + NADPH -> 3(S)-hydroxy-docosa-10,13,16,19-all-cis-tetraenoyl-CoA + NADP+ in the cytosol. MAR02516 (EC 1.1.1.330), encoded by HSD17B12. PMID 10970790, 10970790.
- 3(S)-hydroxy-docosa-10,13,16,19-all-cis-tetraenoyl-CoA -> H2O + trans,cis,cis,cis,cis-2,10,13,16,19-docosapentaenoyl-CoA in the cytosol. MAR02518 (EC 4.2.1.134), encoded by HACD3 or HIGD2A or HACD1 or HACD4 or HACD2. PMID 10970790, 10970790.
- H+ + NADPH + trans,cis,cis,cis,cis-2,10,13,16,19-docosapentaenoyl-CoA -> 10,13,16,19-docosatetraenoyl-CoA + NADP+ in the cytosol. MAR02520 (EC 1.3.1.93), encoded by TECR or TECRL. PMID 10970790, 10970790.
- 10,13,16,19-docosatetraenoyl-CoA + H+ + malonyl-CoA -> 3-oxo-tetracosa-12,15,18,21-all-cis-tetraenoyl-CoA + CO2 + CoA in the cytosol. MAR02522 (EC 2.3.1.199), encoded by ELOVL5 or ELOVL1 or ELOVL4 or ELOVL3 or ELOVL7 or ELOVL6 or ELOVL2. PMID 10970790, 10970790.
- 3-oxo-tetracosa-12,15,18,21-all-cis-tetraenoyl-CoA + H+ + NADPH -> 3(S)-hydroxy-tetracosa-12,15,18,21-all-cis-tetraenoyl-CoA + NADP+ in the cytosol. MAR02524 (EC 1.1.1.330), encoded by HSD17B12. PMID 10970790, 10970790.
- 3(S)-hydroxy-tetracosa-12,15,18,21-all-cis-tetraenoyl-CoA -> H2O + trans,cis,cis,cis,cis-2,12,15,18,21-tetracosapentaenoyl-CoA in the cytosol. MAR02526 (EC 4.2.1.134), encoded by HACD3 or HIGD2A or HACD1 or HACD4 or HACD2. PMID 10970790, 10970790.
- H+ + NADPH + trans,cis,cis,cis,cis-2,12,15,18,21-tetracosapentaenoyl-CoA -> 12,15,18,21-tetracosatetraenoyl-CoA + NADP+ in the cytosol. MAR02528 (EC 1.3.1.93), encoded by TECR or TECRL. PMID 10970790, 10970790.
- (6Z,9Z,12Z,15Z,18Z,21Z)-tetracosahexaenoyl-CoA + O2 -> delta2-THA-CoA + H2O2 in the peroxisome. MAR02510 (EC 1.3.3.6), encoded by ACOX3 or ACOX1. PMID 11734209, 11734209.
- delta2-THA-CoA + H2O -> 3-hydroxy-THA-CoA in the peroxisome. MAR02511 (EC 4.2.1.17), encoded by HADHA and EHHADH and ECI1 and ECI2. PMID 11734209, 11734209.
- 3-hydroxy-THA-CoA + NAD+ -> 3-keto-THA-CoA + H+ + NADH in the peroxisome. MAR02512 (EC 1.1.1.35, 1.1.1.211), encoded by ACAA1 and EHHADH and HSD17B4. PMID 11734209, 11734209.
- 3-keto-THA-CoA + CoA -> (4Z,7Z,10Z,13Z,16Z,19Z)-docosahexaenoyl-CoA + acetyl-CoA in the peroxisome. MAR02513 (EC 2.3.1.16), encoded by ACAA1 and MYO5B. PMID 11734209, 11734209.
- H+ + linolenoyl-CoA + malonyl-CoA -> 3-oxoeicosa-cis,cis,cis-11,14,17-trienoyl-CoA + CO2 + CoA in the cytosol. MAR02530 (EC 2.3.1.199), encoded by ELOVL5 or ELOVL1 or ELOVL4 or ELOVL3 or ELOVL7 or ELOVL6 or ELOVL2. PMID 10970790, 10970790.
- 3-oxoeicosa-cis,cis,cis-11,14,17-trienoyl-CoA + H+ + NADPH -> (3S)-hydroxy-eicosa-cis,cis,cis-11,14,17-trienoyl-CoA + NADP+ in the cytosol. MAR02533 (EC 1.1.1.330), encoded by HSD17B12. PMID 10970790, 10970790.
- (3S)-hydroxy-eicosa-cis,cis,cis-11,14,17-trienoyl-CoA -> H2O + trans,cis,cis,cis-2,11,14,17-eicosatetraenoyl-CoA in the cytosol. MAR02535 (EC 4.2.1.134), encoded by HACD3 or HIGD2A or HACD1 or HACD4 or HACD2. PMID 10970790, 10970790.
- H+ + NADPH + trans,cis,cis,cis-2,11,14,17-eicosatetraenoyl-CoA -> (11Z,14Z,17Z)-eicosatrienoyl-CoA + NADP+ in the cytosol. MAR02537 (EC 1.3.1.93), encoded by TECR or TECRL. PMID 10970790, 10970790.
- (11Z,14Z,17Z)-eicosatrienoyl-CoA + H+ + malonyl-CoA -> 3-oxo-docosa-13,16,19-all-cis-trienoyl-CoA + CO2 + CoA in the cytosol. MAR02540 (EC 2.3.1.199), encoded by ELOVL5 or ELOVL1 or ELOVL4 or ELOVL3 or ELOVL7 or ELOVL6 or ELOVL2. PMID 10970790, 10970790.
- 3-oxo-docosa-13,16,19-all-cis-trienoyl-CoA + H+ + NADPH -> 3(S)-hydroxy-docosa-13,16,19-all-cis-trienoyl-CoA + NADP+ in the cytosol. MAR02541 (EC 1.1.1.330), encoded by HSD17B12. PMID 10970790, 10970790.
- 3(S)-hydroxy-docosa-13,16,19-all-cis-trienoyl-CoA -> H2O + trans,cis,cis,cis-2,13,16,19-docosatetraenoyl-CoA in the cytosol. MAR02542 (EC 4.2.1.134), encoded by HACD3 or HIGD2A or HACD1 or HACD4 or HACD2. PMID 10970790, 10970790.
- H+ + NADPH + trans,cis,cis,cis-2,13,16,19-docosatetraenoyl-CoA -> 13,16,19-docosatrienoyl-CoA + NADP+ in the cytosol. MAR02543 (EC 1.3.1.93), encoded by TECR or TECRL. PMID 10970790, 10970790.
- EPA + O2 -> 5(S)-HpEPE in the cytosol. MAR02544 (EC 1.13.11.34), encoded by ALOX5. PMID 10617998.
- 5(S)-HEPE + H2O <-> 5(S)-HpEPE + 2 H+ in the cytosol. MAR02545, no gene assigned. PMID 6330066.
- 5(S)-HpEPE <-> H2O + leukotriene A5 in the cytosol. MAR02549, no gene assigned. PMID 8847485.
- H2O + leukotriene A5 -> 5,12-dihydroxy-(6E)-LTB5 in the cytosol. MAR02550, no gene assigned. PMID 8847485.
- H2O + leukotriene A5 <-> leukotriene B5 in the cytosol. MAR02551 (EC 3.3.2.6), encoded by LTA4H. PMID 6330066, 6096400.
- H+ + leukotriene B5 + NADPH + O2 -> 20-hydroxy-LTB5 + H2O + NADP+ in the cytosol. MAR02553 (EC 1.14.13.30), encoded by CYP4F11 or CYP4F22 or CYP4F2 or CYP4F8 or CYP4F3. PMID 8847485.
- GSH + leukotriene A5 <-> leukotriene C5 in the cytosol. MAR02552 (EC 4.4.1.20), encoded by LTC4S. PMID 6096400, 6330066.
- H2O + leukotriene C5 <-> glutamate + leukotriene D5 in the cytosol. MAR02556 (EC 2.3.2.2), encoded by GGT5 or GGT1 or GGTLC2 or GGT7 or GGT2P or GGT6 or GGTLC3. PMID 6096400, 6330066.
- 5(S)-HEPE + NADP+ <-> 5-oxo-EPE + H+ + NADPH in the cytosol. MAR02546 (EC 1.1.1.184), encoded by DHRS4 or CBR1 or CBR3. PMID 8847485.
- 5(S)-HEPE + NADP+ <-> 5-oxo-EPE + H+ + NADPH in the peroxisome. MAR02548 (EC 1.1.1.184), encoded by DHRS4 or CBR1 or CBR3. PMID 8847485.
- H+ + leukotriene B5 + NADPH + O2 -> 20-hydroxy-LTB5 + H2O + NADP+ in the endoplasmic reticulum. MAR02555 (EC 1.14.13.30), encoded by CYP4F11 or CYP4F22 or CYP4F2 or CYP4F8 or CYP4F3. PMID 8847485.
- EPA + O2 -> 15(R)-HpEPE in the cytosol. MAR02557 (EC 1.14.99.1), encoded by PTGS2 or PTGS1. PMID 11034610.
- 15(R)-HpEPE -> 15(S)-HpEPE in the cytosol. MAR02558, no gene assigned.
- 15(S)-HEPE + H2O <-> 15(S)-HpEPE + 2 H+ in the cytosol. MAR02559, no gene assigned. PMID 11034610.
- 15(R)-HEPE + H2O <-> 15(R)-HpEPE + 2 H+ in the cytosol. MAR02560, no gene assigned.
- 15(R)-HEPE + O2 -> 5(S),6(S)-epoxy-15(R)-HEPE + H2O in the cytosol. MAR02561 (EC 1.13.11.34), encoded by ALOX5.
- 5(S),6(S)-epoxy-15(R)-HEPE + H2O -> 15-epi-lipoxin B5 in the cytosol. MAR02562 (EC 3.3.2.9, 3.3.2.10), encoded by EPHX2 or EPHX1. PMID 11034610.
- 5(S),6(S)-epoxy-15(R)-HEPE + H2O -> 15-epi-lipoxin A5 in the cytosol. MAR02563 (EC 3.3.2.9, 3.3.2.10), encoded by EPHX2 or EPHX1. PMID 11034610.
- EPA + O2 -> 5(S)-HpEPE in the nucleus. MAR02565 (EC 1.13.11.34), encoded by ALOX5. PMID 10617998.
- EPA + O2 -> 15(R)-HpEPE in the nucleus. MAR02566 (EC 1.14.99.1), encoded by PTGS2 or PTGS1. PMID 11034610.
- 15(R)-HEPE + H2O <-> 15(R)-HpEPE + 2 H+ in the nucleus. MAR02567, no gene assigned.
- 15(R)-HEPE + O2 -> 5(S),6(S)-epoxy-15(R)-HEPE + H2O in the nucleus. MAR02568 (EC 1.13.11.34), encoded by ALOX5. PMID 11034610.
- EPA + O2 -> 15(R)-HpEPE in the endoplasmic reticulum. MAR02570 (EC 1.14.99.1), encoded by PTGS2 or PTGS1. PMID 11034610.
- 15(R)-HEPE + H2O <-> 15(R)-HpEPE + 2 H+ in the endoplasmic reticulum. MAR02571, no gene assigned.
- 15(R)-HEPE + O2 -> 5(S),6(S)-epoxy-15(R)-HEPE + H2O in the endoplasmic reticulum. MAR02572 (EC 1.13.11.34), encoded by ALOX5. PMID 11034610.
- 5(S),6(S)-epoxy-15(R)-HEPE + H2O -> 15-epi-lipoxin A5 in the endoplasmic reticulum. MAR02573 (EC 3.3.2.9, 3.3.2.10), encoded by EPHX2 or EPHX1. PMID 11034610.
- 5(S),6(S)-epoxy-15(R)-HEPE + H2O -> 15-epi-lipoxin B5 in the endoplasmic reticulum. MAR02574 (EC 3.3.2.9, 3.3.2.10), encoded by EPHX2 or EPHX1. PMID 11034610.
- EPA + O2 -> 15(R)-HpEPE in the peroxisome. MAR02576 (EC 1.14.99.1), encoded by PTGS2 or PTGS1. PMID 11034610.
- 15(R)-HEPE + H2O <-> 15(R)-HpEPE + 2 H+ in the peroxisome. MAR02577, no gene assigned.
- 15(R)-HEPE + O2 -> 5(S),6(S)-epoxy-15(R)-HEPE + H2O in the peroxisome. MAR02578 (EC 1.13.11.34), encoded by ALOX5.
- 5(S),6(S)-epoxy-15(R)-HEPE + H2O -> 15-epi-lipoxin A5 in the peroxisome. MAR02579 (EC 3.3.2.9, 3.3.2.10), encoded by EPHX2 or EPHX1. PMID 11034610.
- 5(S),6(S)-epoxy-15(R)-HEPE + H2O -> 15-epi-lipoxin B5 in the peroxisome. MAR02580 (EC 3.3.2.9, 3.3.2.10), encoded by EPHX2 or EPHX1. PMID 11034610.
- EPA + H+ + NADPH + 2 O2 -> H2O + NADP+ + PGH3 in the cytosol. MAR02581 (EC 1.14.99.1), encoded by PTGS2 or PTGS1 or TBCB.
- PGH3 <-> prostaglandin E3 in the cytosol. MAR02583 (EC 5.3.99.3), encoded by PTGES3 or PTGES2 or PTGES. PMID 12234478.
- EPA + H+ + NADPH + 2 O2 -> H2O + NADP+ + PGH3 in the nucleus. MAR02582 (EC 1.14.99.1), encoded by PTGS2 or PTGS1 or TBCB. Closed in the default model.
- PGH3 -> prostaglandin E3 in the nucleus. MAR02584 (EC 5.3.99.3), encoded by PTGES3 or PTGES2 or PTGES. PMID 12234478. Closed in the default model.
- (18R)-HEPE + O2 -> 5,6-epoxy,(18R)-HEPE + H2O in the cytosol. MAR02586 (EC 1.13.11.34), encoded by ALOX5.
- 5,12,18R-TriHEPE <-> 5,6-epoxy,(18R)-HEPE + H2O in the cytosol. MAR02587, no gene assigned. PMID 11034610.
- (18R)-hydroxy-(5Z,8Z,11Z,14Z,16E)-eicosapentaenoic acid + O2 <-> 5,6-epoxy,(18R)-HEPE + H2O in the cytosol. MAR02588 (EC 1.13.11.34), encoded by ALOX5. PMID 11034610.